Fatty Acid Degradation in [Clostridium] sp. AT4 (metagenomic species pangenome msp_0066)
Subsystem of Gut microbiome atlas model msp_0066, a genome-scale metabolic model of [Clostridium] sp. AT4 (metagenomic species pangenome msp_0066). It holds 4 reactions.
The model file names no subsystems; reactions are grouped by the subsystem or pathway that their identifiers have in BiGG, VMH, KEGG or MetaCyc, so a group may be only a fragment of its pathway.

- Crotonyl-CoA + FADH2 → FAD + Butyryl-CoA in the cytosol. Butanoyl-CoA:oxygen 2-oxidoreductase (EC 1.3.3.6, 1.3.99.2, 1.3.99.3, 1.3.99.-), no gene assigned.
- FADH2 + (2E)-Hexenoyl-CoA → FAD + Hexanoyl-CoA in the cytosol. Hexanoyl-CoA:(acceptor) 2,3-oxidoreductase (EC 1.3.3.6, 1.3.99.2, 1.3.99.3, 1.3.99.13, 1.3.99.-), no gene assigned.
- NADH + H+ + RCHO → NAD + 1-Alcohol in the cytosol. primary_alcohol:NAD+ oxidoreductase (EC 1.1.1.1, 1.1.1.71), no gene assigned.
- NAD + Reduced rubredoxin ⇌ NADH + H+ + Oxidized rubredoxin in the cytosol. Rubredoxin:NAD+ oxidoreductase (EC 1.18.1.1, 1.18.1.4), no gene assigned.